# Cardiolipin Biosynthesis CL(16:0/18:1(9Z)/18:1(11Z)/20:3(8Z,11Z,14Z)) (SMP0083648, PW084666)

Organism: Caenorhabditis elegans
Category: Metabolite Pathway / Metabolic

## Summary
Cardiolipin (CL) is an important component of the inner mitochondrial membrane where it constitutes about 20% of the total lipid composition. It is essential for the optimal function of numerous enzymes that are involved in mitochondrial energy metabolism (Wikipedia). Cardiolipin biosynthesis occurs mainly in the mitochondria, but there also exists an alternative synthesis route for CDP-diacylglycerol that takes place in the endoplasmic reticulum. This second route may supplement this pathway. All membrane-localized enzymes are coloured dark green in the image. First, dihydroxyacetone phosphate (or glycerone phosphate) from glycolysis is used by the cytosolic enzyme glycerol-3-phosphate dehydrogenase [NAD(+)] to synthesize sn-glycerol 3-phosphate. Second, the mitochondrial outer membrane enzyme glycerol-3-phosphate acyltransferase esterifies an acyl-group to the sn-1 position of sn-glycerol 3-phosphate to form 1-acyl-sn-glycerol 3-phosphate (lysophosphatidic acid or LPA). Third, the enzyme 1-acyl-sn-glycerol-3-phosphate acyltransferase converts LPA into phosphatidic acid (PA or 1,2-diacyl-sn-glycerol 3-phosphate) by esterifying an acyl-group to the sn-2 position of the glycerol backbone. PA is then transferred to the inner mitochondrial membrane to continue cardiolipin synthesis. Fourth, magnesium-dependent phosphatidate cytidylyltransferase catalyzes the conversion of PA into CDP-diacylglycerol. Fifth, CDP-diacylglycerol--glycerol-3-phosphate 3-phosphatidyltransferase synthesizes phosphatidylglycerophosphate (PGP). Sixth, phosphatidylglycerophosphatase and protein-tyrosine phosphatase dephosphorylates PGP to form phosphatidylglycerol (PG). Last, cardiolipin synthase catalyzes the synthesis of cardiolipin by transferring a phosphatidyl group from a second CDP-diacylglycerol to PG.

## Steps
1. NADH + Dihydroxyacetone phosphate + Hydrogen Ion => NAD + Glycerol 3-phosphate; catalysed by Glycerol-3-phosphate dehydrogenase [NAD(+)], cytoplasmic (gpdh-2)
2. Palmityl-CoA + Glycerol 3-phosphate => Coenzyme A + LPA(16:0/0:0); catalysed by Probable glycerol-3-phosphate acyltransferase, mitochondrial (acl-6)
3. Oleoyl-CoA + LPA(16:0/0:0) => Coenzyme A + PA(16:0/18:1(9Z)); catalysed by Putative 1-acyl-sn-glycerol-3-phosphate acyltransferase acl-1 (acl-1)
4. Transport: PA(16:0/18:1(9Z)) [Mitochondrial Outer Membrane] => PA(16:0/18:1(9Z)) [Mitochondrial Inner Membrane]
5. PA(16:0/18:1(9Z)) + Cytidine triphosphate => CDP-DG(16:0/18:1(9Z)) + Pyrophosphate; catalysed by Phosphatidate cytidylyltransferase (cdgs-1); EC 2.7.7.41
6. CDP-DG(16:0/18:1(9Z)) + Glycerol 3-phosphate => Cytidine monophosphate + PGP(16:0/18:1(9Z)); catalysed by CDP-diacylglycerol--glycerol-3-phosphate 3-phosphatidyltransferase (pgs-1); EC 2.7.8.5
7. Water + PGP(16:0/18:1(9Z)) => PG(16:0/18:1(9Z)) + Phosphate; catalysed by Uncharacterized protein (F13D11.3)
8. CDP-DG(18:1(11Z)/20:3(8Z,11Z,14Z)) + PG(16:0/18:1(9Z)) => Cytidine monophosphate + CL(16:0/18:1(9Z)/18:1(11Z)/20:3(8Z,11Z,14Z)); catalysed by Probable cardiolipin synthase (CMP-forming) (crls-1)

## Linked pathways
Glycolysis via Dihydroxyacetone phosphate

## Proteins
Probable glycerol-3-phosphate dehydrogenase 2 (gpdh-2, P34517); Probable cardiolipin synthase (CMP-forming) (crls-1, O01916); Uncharacterized protein (F13D11.3, Q19388); CDP-diacylglycerol--glycerol-3-phosphate 3-phosphatidyltransferase (pgs-1, Q9BL79); Phosphatidate cytidylyltransferase (cdgs-1, P53439); Putative 1-acyl-sn-glycerol-3-phosphate acyltransferase acl-1 (acl-1, Q93841); Probable glycerol-3-phosphate acyltransferase, mitochondrial (acl-6, Q22949)

## Metabolites
CDP-DG(16:0/18:1(9Z)); CDP-DG(18:1(11Z)/20:3(8Z,11Z,14Z)); CL(16:0/18:1(9Z)/18:1(11Z)/20:3(8Z,11Z,14Z)); Coenzyme A; Cytidine monophosphate; Cytidine triphosphate; Dihydroxyacetone phosphate; Glycerol 3-phosphate; Hydrogen Ion; LPA(16:0/0:0); NAD; NADH; Oleoyl-CoA; PA(16:0/18:1(9Z)); PG(16:0/18:1(9Z)); PGP(16:0/18:1(9Z)); Palmityl-CoA; Phosphate; Pyrophosphate; Water

## References
PMID 22409430, PMID 28978773, PMID 26121959, PMID 7906398, PMID 9851916, PMID 24449268